1367477.3 (emmamglass/ProbioticsAndWomensHealth): Glycerophospholipid metabolism
Organism: Bacillus infantis NRRL B-14911
21 reactions and 26 genes.
The model file names no subsystems; reactions are grouped by the subsystem or pathway that their identifiers have in BiGG, VMH, KEGG or MetaCyc, so a group may be only a fragment of its pathway.
The model names genes by KEGG entries, such as lmay:DPV73_12325. These are probably homologs, not this organism's own genes.

1. Phsophatidyl-L-serine carboxy-lyase, EC 4.1.1.65
   ps_BS + H+ <-> CO2 + Phosphatidylethanolamine  (cytosol)
   Genes: lmay:DPV73_12325 or lbj:LBJ_1632 or lwl:FHG68_12300 or bif:N288_18605

2. Phosphatidylethanolamine phosphatidohydrolase, EC 3.1.4.4
   Phosphatidylethanolamine + H2O <-> 1,2-diacyl-sn-glycerol 3-phosphate + H+ + Aminoethanol  (cytosol)
   Genes: abf:AMK58_13190

3. Phosphatidylcholine phosphatidohydrolase, EC 3.1.4.4
   Lecithin + H2O <-> Choline + H+ + 1,2-diacyl-sn-glycerol 3-phosphate  (cytosol)
   Genes: abf:AMK58_13190

4. CTP:phosphatidate cytidyltransferase, EC 2.7.7.41
   CTP + 1,2-diacyl-sn-glycerol 3-phosphate <-> CDP-diacylglycerol + PPi  (cytosol)
   Genes: bif:N288_09885

5. CDPdiacylglycerol:sn-glycerol-3-phosphate 3-phosphatidyltransferase, EC 2.7.8.5
   Glycerol-3-phosphate + CDP-diacylglycerol <-> CMP + H+ + Phosphatidylglycerophosphate  (cytosol)
   Genes: bif:N288_10125

6. Phosphatidylglycerophosphate phosphohydrolase, EC 3.1.3.27
   Phosphatidylglycerophosphate + H2O <-> Phosphate + Phosphatidylglycerol  (cytosol)
   Genes: bpu:BPUM_2891

7. cardiolipin synthase, EC 2.7.8.-
   2 Phosphatidylglycerol <-> Cardiolipin + Glycerol  (cytosol)
   Genes: bif:N288_20350 or bif:N288_07665 or bon:A361_12315 or bif:N288_06920 or bif:N288_23960

8. S-Adenosyl-L-methionine:phosphatidylethanolamine N-methyltransferase, EC 2.1.1.17
   S-Adenosyl-L-methionine + Phosphatidylethanolamine <-> Phosphatidyl-N-methylethanolamine + S-Adenosyl-homocysteine + H+  (cytosol)
   Genes: bcx:BCA_4965

9. S-Adenosyl-L-Methionine:Phosphatidyl-N-Dimethylethanolamine N-Methyltransferase, EC 2.1.1.71
   Phosphatidyl-N-dimethylethanolamine + S-Adenosyl-L-methionine <-> S-Adenosyl-homocysteine + H+ + Lecithin  (cytosol)
   Genes: bcx:BCA_4965

10. Phosphatidyl-N-Methylethanolamine N-Methyltransferase, EC 2.1.1.71
   S-Adenosyl-L-methionine + Phosphatidyl-N-methylethanolamine <-> S-Adenosyl-homocysteine + H+ + Phosphatidyl-N-dimethylethanolamine  (cytosol)
   Genes: bcx:BCA_4965

11. L-2-Lysophosphatidylethanolamine aldehydohydrolase, EC 3.1.1.5
   L-1-Lysophosphatidylethanolamine + H2O <-> Glycerophosphoethanolamine + Carboxylic acid + H+  (cytosol)
   Genes: aym:YM304_37040 or gai:IMCC3135_25225 or dal:Dalk_2094

12. 1-Acyl-sn-glycero-3-phosphoethanolamine aldehydohydrolase, EC 3.1.1.5
   L-2-Lysophosphatidylethanolamine + H2O <-> Carboxylic acid + H+ + Glycerophosphoethanolamine  (cytosol)
   Genes: aym:YM304_37040 or gai:IMCC3135_25225 or dal:Dalk_2094

13. 2-Lysophosphatidylcholine Acylhydrolase, EC 3.1.1.5
   2-Lysolecithin + H2O <-> Carboxylic acid + H+ + Glycerophosphocholine  (cytosol)
   Genes: aym:YM304_37040 or gai:IMCC3135_25225 or dal:Dalk_2094

14. 2-Acyl-sn-glycero-3-phosphocholine acylhydrolase, EC 3.1.1.5
   3-Lysolecithin + H2O <-> Glycerophosphocholine + H+ + Fatty acid  (cytosol)
   Genes: aym:YM304_37040 or gai:IMCC3135_25225 or dal:Dalk_2094

15. Sn-Glycero-3-Phosphocholine Glycerophosphohydrolase, EC 3.1.4.2, 3.1.4.46
   H2O + Glycerophosphocholine -> H+ + Glycerol-3-phosphate + Choline  (cytosol)
   Genes: bif:N288_08090 or bif:N288_22245 or mana:MAMMFC1_04217 or bif:N288_22250 or bif:N288_16130 or bif:N288_05540

16. Geranylgeranyl Diphosphate:Sn-Glyceryl Phosphate Geranylgeranyltransferase, EC 2.5.1.41
   Glycerol-3-phosphate + Geranylgeranyl diphosphate -> sn-3-O-(Geranylgeranyl)glycerol 1-phosphate + PPi + H+  (cytosol)
   Genes: afu:AF_0403

17. 1.1.1.8-RXN, EC 1.1.1.94
   NAD + Glycerol-3-phosphate <-> NADH + H+ + Glycerone-phosphate  (cytosol)
   Genes: bif:N288_17090

18. Glycerol-3-Phosphate Dehydrogenase (Nad(P)+)-(Nadp), EC 1.1.1.94
   NADP + Glycerol-3-phosphate <-> NADPH + H+ + Glycerone-phosphate  (cytosol)
   Genes: bif:N288_17090

19. RXN-6841, EC 1.1.5.3, 1.1.99.5
   FAD + Glycerol-3-phosphate <-> Glycerone-phosphate + FADH2  (cytosol)
   Genes: bif:N288_25720

20. CTP:sn-glycerol-3-phosphate cytidylyltransferase, EC 2.7.7.39
   CTP + Glycerol-3-phosphate <-> PPi + CDPglycerol  (cytosol)

21. Glycerophosphodiester phosphodiesterase (Glycerophosphoethanolamine), EC 3.1.4.2, 3.1.4.46
   H2O + Glycerophosphoethanolamine -> H+ + Glycerol-3-phosphate + Aminoethanol  (cytosol)
   Genes: bif:N288_08090 or bif:N288_22245 or mana:MAMMFC1_04217 or bif:N288_22250 or bif:N288_16130 or bif:N288_05540

Genes: abf:AMK58_13190, bif:N288_09885, lmay:DPV73_12325, lbj:LBJ_1632, lwl:FHG68_12300, bif:N288_18605, bif:N288_20350, bif:N288_07665, bon:A361_12315, bif:N288_06920, bif:N288_23960, aym:YM304_37040, gai:IMCC3135_25225, dal:Dalk_2094, bcx:BCA_4965, bpu:BPUM_2891, bif:N288_10125, bif:N288_08090, bif:N288_22245, mana:MAMMFC1_04217, bif:N288_22250, bif:N288_16130, bif:N288_05540, afu:AF_0403, bif:N288_17090, bif:N288_25720